Dyadobacter_sp_SG02 (AuReMe/HoloInteract): glycolysis IV (plant cytosol)
Organism: Dyadobacter sp. SG02
8 reactions and 9 genes.

reaction | equation | compartment | EC | gene rule | PMID
2PGADEHYDRAT-RXN: phosphopyruvate hydratase | 2-phospho-D-glycerate <=> phosphoenolpyruvate + H2O | cytosol | - | BMW93_RS19430 | -
PEPDEPHOS-RXN: pyruvate kinase | H+ + phosphoenolpyruvate + ADP => pyruvate + ATP | cytosol | - | BMW93_RS22870 | -
3PGAREARR-RXN: 2,3-bisphosphoglycerate-independent phosphoglycerate mutase | 2-phospho-D-glycerate <=> 3-phospho-D-glycerate | cytosol | - | BMW93_RS19440 | -
PHOSGLYPHOS-RXN: phosphoglycerate kinase | 3-phospho-D-glycerate + ATP <=> 3-phospho-D-glyceroyl phosphate + ADP | cytosol | - | BMW93_RS15455 | -
GAPOXNPHOSPHN-RXN: type I glyceraldehyde-3-phosphate dehydrogenase | D-glyceraldehyde 3-phosphate + phosphate + NAD+ <=> H+ + 3-phospho-D-glyceroyl phosphate + NADH | cytosol | - | BMW93_RS27745 | -
6PFRUCTPHOS-RXN: 6-phosphofructokinase | ATP + β-D-fructofuranose 6-phosphate => H+ + ADP + β-D-fructofuranose 1,6-bisphosphate | cytosol | - | BMW93_RS07910 | -
F16ALDOLASE-RXN: class II fructose-bisphosphate aldolase | β-D-fructofuranose 1,6-bisphosphate <=> D-glyceraldehyde 3-phosphate + glycerone phosphate | cytosol | - | (BMW93_RS23995) or (BMW93_RS15505) | -
TRIOSEPISOMERIZATION-RXN: triose-phosphate isomerase | D-glyceraldehyde 3-phosphate <=> glycerone phosphate | cytosol | - | BMW93_RS12565 | -

Genes: BMW93_RS19430, BMW93_RS19440, BMW93_RS07910, BMW93_RS23995, BMW93_RS15505, BMW93_RS27745, BMW93_RS22870, BMW93_RS15455, BMW93_RS12565